# Carbon metabolism - Chrysoperla carnea
KEGG pathway ccrn01200
Organism: Chrysoperla carnea (Eukaryotes > Animals > Insects > other Insecta)
Projected from a reference pathway through KEGG orthologs, so not all of it need apply to this organism.
Class: Pathway map

Pentose phosphate pathway (Pentose phosphate cycle) (module M00004, complete in this genome)
1) beta-D-Glucose 6-phosphate => D-Glucono-1,5-lactone 6-phosphate. beta-D-Glucose 6-phosphate + NADP+ <=> D-Glucono-1,5-lactone 6-phosphate + NADPH + H+ (R02736, EC 1.1.1.363, 1.1.1.49). Catalysed by glucose-6-phosphate 1-dehydrogenase: Zw (123302352). Alternatively: beta-D-Glucose 6-phosphate + NAD+ <=> D-Glucono-1,5-lactone 6-phosphate + NADH + H+ (R10907, EC 1.1.1.363). Catalysed by glucose-6-phosphate 1-dehydrogenase: Zw.
2) D-Glucono-1,5-lactone 6-phosphate => 6-Phospho-D-gluconate. D-Glucono-1,5-lactone 6-phosphate + H2O <=> 6-Phospho-D-gluconate (R02035, EC 3.1.1.31). Catalysed by 6-phosphogluconolactonase: 123295561.
3) 6-Phospho-D-gluconate => D-Ribulose 5-phosphate. 6-Phospho-D-gluconate + NADP+ <=> D-Ribulose 5-phosphate + CO2 + NADPH + H+ (R01528, EC 1.1.1.44). Catalysed by 6-phosphogluconate dehydrogenase: Pgd (123305804). Alternatively: 6-Phospho-D-gluconate + NAD+ <=> D-Ribulose 5-phosphate + CO2 + NADH + H+ (R10221, EC 1.1.1.343). Catalysed by 6-phosphogluconate dehydrogenase: Pgd.
4) D-Ribulose 5-phosphate <=> D-Xylulose 5-phosphate (R01529, EC 5.1.3.1). Catalysed by ribulose-phosphate 3-epimerase: Rpe (123290858).
5) From the product of step 3: D-Ribulose 5-phosphate <=> D-Ribose 5-phosphate. D-Ribose 5-phosphate <=> D-Ribulose 5-phosphate (R01056, EC 5.3.1.6). Catalysed by ribose 5-phosphate isomerase A: Rpi (123293433).
6) D-Ribose 5-phosphate + D-Xylulose 5-phosphate <=> Sedoheptulose 7-phosphate + D-Glyceraldehyde 3-phosphate. Sedoheptulose 7-phosphate + D-Glyceraldehyde 3-phosphate <=> D-Ribose 5-phosphate + D-Xylulose 5-phosphate (R01641, EC 2.2.1.1). Catalysed by transketolase: 123302344.
7) Sedoheptulose 7-phosphate + D-Glyceraldehyde 3-phosphate <=> D-Erythrose 4-phosphate + D-Fructose 6-phosphate (R08575, EC 2.2.1.2). Catalysed by transaldolase: Taldo (123291719).
8) D-Erythrose 4-phosphate + D-Xylulose 5-phosphate <=> D-Fructose 6-phosphate + D-Glyceraldehyde 3-phosphate. D-Fructose 6-phosphate + D-Glyceraldehyde 3-phosphate <=> D-Erythrose 4-phosphate + D-Xylulose 5-phosphate (R01067, EC 2.2.1.1). Catalysed by transketolase: 123302344.
9) D-Fructose 6-phosphate <=> alpha-D-Glucose 6-phosphate. alpha-D-Glucose 6-phosphate <=> D-Fructose 6-phosphate (R13199, EC 5.3.1.9). Catalysed by glucose-6-phosphate isomerase: Pgi (123302392).
10) alpha-D-Glucose 6-phosphate <=> beta-D-Glucose 6-phosphate (R02739, EC 5.3.1.9). Catalysed by glucose-6-phosphate isomerase: Pgi.

Glycolysis (Embden-Meyerhof pathway), glucose => pyruvate (module M00001, complete in this genome)
1) alpha-D-Glucose => alpha-D-Glucose 6-phosphate. ATP + alpha-D-Glucose <=> ADP + alpha-D-Glucose 6-phosphate (R01786, EC 2.7.1.1). Catalysed by hexokinase: 123301681.
2) alpha-D-Glucose 6-phosphate <=> D-Fructose 6-phosphate. Reaction R13199 (Pgi), as in step 9 of module M00004.
3) D-Fructose 6-phosphate => D-Fructose 1,6-bisphosphate. ATP + D-Fructose 6-phosphate <=> ADP + D-Fructose 1,6-bisphosphate (R00756, EC 2.7.1.11). Catalysed by 6-phosphofructokinase 1: Pfk (123297233).
4) D-Fructose 1,6-bisphosphate <=> Glycerone phosphate + D-Glyceraldehyde 3-phosphate (R01068, EC 4.1.2.13). Catalysed by fructose-bisphosphate aldolase, class I: 123292449, Ald1 (123300523).
5) Glycerone phosphate <=> D-Glyceraldehyde 3-phosphate. D-Glyceraldehyde 3-phosphate <=> Glycerone phosphate (R01015, EC 5.3.1.1). Catalysed by triosephosphate isomerase (TIM): Tpi (123305121).
6) D-Glyceraldehyde 3-phosphate <=> 3-Phospho-D-glyceroyl phosphate. D-Glyceraldehyde 3-phosphate + Orthophosphate + NAD+ <=> 3-Phospho-D-glyceroyl phosphate + NADH + H+ (R01061, EC 1.2.1.12). Catalysed by glyceraldehyde 3-phosphate dehydrogenase (phosphorylating): 123301592, 123301593, 123301753.
7) 3-Phospho-D-glyceroyl phosphate <=> 3-Phospho-D-glycerate. ATP + 3-Phospho-D-glycerate <=> ADP + 3-Phospho-D-glyceroyl phosphate (R01512, EC 2.7.2.3). Catalysed by phosphoglycerate kinase: Pgk (123301814).
8) 3-Phospho-D-glycerate <=> 2-Phospho-D-glycerate. 2-Phospho-D-glycerate <=> 3-Phospho-D-glycerate (R01518, EC 5.4.2.11). Catalysed by 2,3-bisphosphoglycerate-dependent phosphoglycerate mutase: 123290619, 123302384, 123305289, 123305994, 123305996.
9) 2-Phospho-D-glycerate <=> Phosphoenolpyruvate. 2-Phospho-D-glycerate <=> Phosphoenolpyruvate + H2O (R00658, EC 4.2.1.11). Catalysed by enolase 1/2/3: Eno (123295200).
10) Phosphoenolpyruvate => Pyruvate. ATP + Pyruvate <=> ADP + Phosphoenolpyruvate (R00200, EC 2.7.1.40). Catalysed by pyruvate kinase: 123305517, 123305521.

Citrate cycle (TCA cycle, Krebs cycle) (module M00009, complete in this genome)
1) Acetyl-CoA + Oxaloacetate <=> Citrate. Citrate + CoA <=> Acetyl-CoA + H2O + Oxaloacetate (R00351, EC 2.3.3.1). Catalysed by citrate synthase: kdn (123304600).
2) Citrate => Isocitrate. Citrate <=> cis-Aconitate + H2O (R01325, EC 4.2.1.3). Catalysed by aconitate hydratase: 123294495, 123306113. Then: Isocitrate <=> cis-Aconitate + H2O (R01900, EC 4.2.1.3). Catalysed by aconitate hydratase: 123294495, 123306113. Alternatively: Citrate <=> Isocitrate (R01324, EC 4.2.1.3). Catalysed by aconitate hydratase: 123294495, 123306113.
3) Isocitrate => 2-Oxoglutarate. Isocitrate + NADP+ <=> Oxalosuccinate + NADPH + H+ (R01899, EC 1.1.1.42). Catalysed by isocitrate dehydrogenase: Idh (123294471), 123304365. Then: Oxalosuccinate <=> 2-Oxoglutarate + CO2 (R00268, EC 1.1.1.42). Catalysed by isocitrate dehydrogenase: Idh, 123304365. Alternatively: Isocitrate + NADP+ <=> 2-Oxoglutarate + CO2 + NADPH + H+ (R00267, EC 1.1.1.42). Catalysed by isocitrate dehydrogenase: Idh, 123304365. Alternatively: Isocitrate + NAD+ <=> 2-Oxoglutarate + CO2 + NADH + H+ (R00709, EC 1.1.1.41). Catalysed by isocitrate dehydrogenase (NAD+): Idh3a (123297720), Idh3g (123302144), 123305213, Idh3b (123305950).
4) 2-Oxoglutarate + Enzyme N6-(lipoyl)lysine => [Dihydrolipoyllysine-residue succinyltransferase] S-succinyldihydrolipoyllysine. 2-Oxoglutarate + Thiamin diphosphate <=> 3-Carboxy-1-hydroxypropyl-ThPP + CO2 (R00621, EC 1.2.4.2). Catalysed by 2-oxoglutarate dehydrogenase E1 component: Nc73EF (123290384), 123293546, 123301248, 123305982. Then: 3-Carboxy-1-hydroxypropyl-ThPP + Enzyme N6-(lipoyl)lysine <=> [Dihydrolipoyllysine-residue succinyltransferase] S-succinyldihydrolipoyllysine + Thiamin diphosphate (R03316, EC 1.2.4.2). Catalysed by 2-oxoglutarate dehydrogenase E1 component: Nc73EF, 123293546, 123301248, 123305982. Alternatively: 2-Oxoglutarate + Enzyme N6-(lipoyl)lysine <=> [Dihydrolipoyllysine-residue succinyltransferase] S-succinyldihydrolipoyllysine + CO2 (R01700, EC 1.2.4.2). Catalysed by 2-oxoglutarate dehydrogenase E1 component: Nc73EF, 123293546, 123301248, 123305982.
5) [Dihydrolipoyllysine-residue succinyltransferase] S-succinyldihydrolipoyllysine => Succinyl-CoA + Enzyme N6-(dihydrolipoyl)lysine. Succinyl-CoA + Enzyme N6-(dihydrolipoyl)lysine <=> CoA + [Dihydrolipoyllysine-residue succinyltransferase] S-succinyldihydrolipoyllysine (R02570, EC 2.3.1.61). Catalysed by 2-oxoglutarate dehydrogenase E2 component (dihydrolipoamide succinyltransferase): 123291476, 123295680.
6) Enzyme N6-(dihydrolipoyl)lysine => Enzyme N6-(lipoyl)lysine. Enzyme N6-(dihydrolipoyl)lysine + NAD+ <=> Enzyme N6-(lipoyl)lysine + NADH + H+ (R07618, EC 1.8.1.4). Catalysed by dihydrolipoyl dehydrogenase: 123290734.
7) Succinyl-CoA <=> Succinate. GTP + Succinate + CoA <=> GDP + Orthophosphate + Succinyl-CoA (R00432, EC 6.2.1.4). Catalysed by succinyl-CoA synthetase alpha subunit: 123296984, Scsalpha1 (123302520); succinyl-CoA synthetase beta subunit: ScsbetaA (123294082), ScsbetaG (123302174). Alternatively: ITP + Succinate + CoA <=> IDP + Orthophosphate + Succinyl-CoA (R00727, EC 6.2.1.4). Catalysed by succinyl-CoA synthetase alpha subunit: 123296984, Scsalpha1; succinyl-CoA synthetase beta subunit: ScsbetaA, ScsbetaG.
8) Succinate <=> Fumarate. Quinone + Succinate <=> Hydroquinone + Fumarate (R02164, EC 1.3.5.1). Catalysed by succinate dehydrogenase (ubiquinone) flavoprotein subunit: SdhA (123301767), 123301828; succinate dehydrogenase (ubiquinone) iron-sulfur subunit: 123294653, 123306130; succinate dehydrogenase (ubiquinone) cytochrome b560 subunit: 123301670; succinate dehydrogenase (ubiquinone) membrane anchor subunit: SdhD (123293292).
9) Fumarate <=> (S)-Malate. (S)-Malate <=> Fumarate + H2O (R01082, EC 4.2.1.2). Catalysed by fumarate hydratase, class II: 123294262.
10) (S)-Malate <=> Oxaloacetate. (S)-Malate + NAD+ <=> Oxaloacetate + NADH + H+ (R00342, EC 1.1.1.37). Catalysed by malate dehydrogenase: Mdh1 (123294558); malate dehydrogenase: 123295954, 123300144, 123300770.

Malonate semialdehyde pathway, propanoyl-CoA => acetyl-CoA (module M00013, complete in this genome)
1) Propanoyl-CoA => Propenoyl-CoA. Electron-transferring flavoprotein + Propanoyl-CoA <=> Reduced electron-transferring flavoprotein + Propenoyl-CoA (R04432, EC 1.3.8.1). Catalysed by butyryl-CoA dehydrogenase: 123296880, Arc42 (123299556). Alternatively: Propanoyl-CoA + Oxygen <=> Propenoyl-CoA + Hydrogen peroxide (R12356, EC 1.3.3.6). Catalysed by acyl-CoA oxidase: 123291732, 123293914, 123295107, 123299588, 123302340.
2) Propenoyl-CoA => 3-Hydroxypropionyl-CoA. 3-Hydroxypropionyl-CoA <=> Propenoyl-CoA + H2O (R03045, EC 4.2.1.17). Catalysed by enoyl-CoA hydratase: 123294896, 123295177.
3) 3-Hydroxypropionyl-CoA => 3-Hydroxypropanoate. 3-Hydroxypropanoate + CoA <=> 3-Hydroxypropionyl-CoA + H2O (R03158, EC 3.1.2.4). Catalysed by 3-hydroxyisobutyryl-CoA hydrolase: 123290496, 123294930.
4) 3-Hydroxypropanoate => 3-Oxopropanoate. 3-Hydroxypropanoate + NAD+ <=> 3-Oxopropanoate + NADH + H+ (R01608, EC 1.1.1.59). Catalysed by 3-hydroxyisobutyrate/3-hydroxypropionate dehydrogenase: 123299877.
5) 3-Oxopropanoate => Acetyl-CoA. 3-Oxopropanoate + CoA + NAD+ <=> Acetyl-CoA + CO2 + NADH + H+ (R00705, EC 1.2.1.18, 1.2.1.27). Catalysed by malonate-semialdehyde dehydrogenase (acetylating) / methylmalonate-semialdehyde dehydrogenase: 123292445. Alternatively: 3-Oxopropanoate + CoA + NADP+ <=> Acetyl-CoA + CO2 + NADPH + H+ (R00706, EC 1.2.1.18). Catalysed by malonate-semialdehyde dehydrogenase (acetylating) / methylmalonate-semialdehyde dehydrogenase: 123292445.

Glycine cleavage system (module M00621, complete in this genome)
1) Glycine + Lipoylprotein <=> [Protein]-S8-aminomethyldihydrolipoyllysine + CO2 (R03425, EC 1.4.4.2). Catalysed by glycine cleavage system P protein (glycine dehydrogenase): 123305270.
2) [Protein]-S8-aminomethyldihydrolipoyllysine + Tetrahydrofolate <=> Dihydrolipoylprotein + 5,10-Methylenetetrahydrofolate + Ammonia (R04125, EC 2.1.2.10). Catalysed by glycine cleavage system T protein (aminomethyltransferase): 123304975.
3) Dihydrolipoylprotein => Lipoylprotein. Dihydrolipoylprotein + NAD+ <=> Lipoylprotein + NADH + H+ (R03815, EC 1.8.1.4). Catalysed by dihydrolipoyl dehydrogenase: 123290734.
4) From the substrate of step 2: Glycine + Tetrahydrofolate => Ammonia + 5,10-Methylenetetrahydrofolate. Glycine + Tetrahydrofolate + NAD+ <=> 5,10-Methylenetetrahydrofolate + Ammonia + CO2 + NADH + H+ (R01221, EC 1.4.1.27). Catalysed by glycine cleavage system P protein (glycine dehydrogenase): 123305270; dihydrolipoyl dehydrogenase: 123290734; glycine cleavage system T protein (aminomethyltransferase): 123304975; glycine cleavage system H protein: ppl (123295669).

Serine biosynthesis, glycerate-3P => serine (module M00020, complete in this genome)
1) 3-Phospho-D-glycerate => 3-Phosphonooxypyruvate. 3-Phospho-D-glycerate + NAD+ <=> 3-Phosphonooxypyruvate + NADH + H+ (R01513, EC 1.1.1.95). Catalysed by D-3-phosphoglycerate dehydrogenase / 2-oxoglutarate reductase: 123291692.
2) 3-Phosphonooxypyruvate => O-Phospho-L-serine. O-Phospho-L-serine + 2-Oxoglutarate <=> 3-Phosphonooxypyruvate + L-Glutamate (R04173, EC 2.6.1.52). Catalysed by phosphoserine aminotransferase: 123300186.
3) O-Phospho-L-serine => L-Serine. O-Phospho-L-serine + H2O <=> L-Serine + Orthophosphate (R00582, EC 3.1.3.3). Catalysed by phosphoserine phosphatase: aay (123299337).

Reductive pentose phosphate cycle (Calvin cycle) (module M00165, partly present)
1) CO2 + D-Ribulose 1,5-bisphosphate => 3-Phospho-D-glycerate. Reaction R00024. No gene is listed for this step.
2) 3-Phospho-D-glycerate <=> 3-Phospho-D-glyceroyl phosphate. Reaction R01512 (Pgk), as in step 7 of module M00001.
3) 3-Phospho-D-glyceroyl phosphate <=> D-Glyceraldehyde 3-phosphate. Reaction R01061 (123301592, 123301593, 123301753), as in step 6 of module M00001.
4) D-Glyceraldehyde 3-phosphate <=> Glycerone phosphate. Reaction R01015 (Tpi), as in step 5 of module M00001.
5) D-Glyceraldehyde 3-phosphate + Glycerone phosphate <=> D-Fructose 1,6-bisphosphate. Reaction R01068 (123292449, Ald1), as in step 4 of module M00001.
6) D-Fructose 1,6-bisphosphate => D-Fructose 6-phosphate. D-Fructose 1,6-bisphosphate + H2O <=> D-Fructose 6-phosphate + Orthophosphate (R00762, EC 3.1.3.11). Catalysed by fructose-1,6-bisphosphatase I: fbp (123300030).
7) D-Fructose 6-phosphate + D-Glyceraldehyde 3-phosphate <=> D-Erythrose 4-phosphate + D-Xylulose 5-phosphate. Reaction R01067 (123302344), as in step 8 of module M00004.
8) D-Erythrose 4-phosphate + Glycerone phosphate => Sedoheptulose 1,7-bisphosphate. Sedoheptulose 1,7-bisphosphate <=> Glycerone phosphate + D-Erythrose 4-phosphate (R01829, EC 4.1.2.13). Catalysed by fructose-bisphosphate aldolase, class I: 123292449, Ald1.
9) From the product of step 7: D-Erythrose 4-phosphate + D-Fructose 6-phosphate <=> Sedoheptulose 7-phosphate + D-Glyceraldehyde 3-phosphate. Reaction R08575 (Taldo), as in step 7 of module M00004.
10) From the product of step 8: Sedoheptulose 1,7-bisphosphate => Sedoheptulose 7-phosphate. Reaction R01845. No gene is listed for this step.
11) Sedoheptulose 7-phosphate + D-Glyceraldehyde 3-phosphate <=> D-Ribose 5-phosphate + D-Xylulose 5-phosphate. Reaction R01641 (123302344), as in step 6 of module M00004.
12) D-Ribose 5-phosphate <=> D-Ribulose 5-phosphate. Reaction R01056 (Rpi), as in step 5 of module M00004.
13) From the product of step 11: D-Xylulose 5-phosphate <=> D-Ribulose 5-phosphate. Reaction R01529 (Rpe), as in step 4 of module M00004.
14) D-Ribulose 5-phosphate => D-Ribulose 1,5-bisphosphate. Reaction R01523. No gene is listed for this step.

Photorespiration (module M00532, partly present)
1) D-Ribulose 1,5-bisphosphate => 2-Phosphoglycolate + 3-Phospho-D-glycerate. Reaction R03140. No gene is listed for this step.
2) 2-Phosphoglycolate => Glycolate. 2-Phosphoglycolate + H2O <=> Glycolate + Orthophosphate (R01334, EC 3.1.3.18). Catalysed by phosphoglycolate phosphatase: 123292857.
3) Glycolate + Oxygen <=> Glyoxylate + Hydrogen peroxide (R00475, EC 1.1.3.15). Catalysed by (S)-2-hydroxy-acid oxidase: Hao (123299981).
4) Hydrogen peroxide => Oxygen. 2 Hydrogen peroxide <=> Oxygen + 2 H2O (R00009, EC 1.11.1.6). Catalysed by catalase: 123295367, 123295371, 123297610, 123299251.
5) From the product of step 3: Glyoxylate + L-Glutamate => 2-Oxoglutarate + Glycine. Glycine + 2-Oxoglutarate <=> Glyoxylate + L-Glutamate (R00372, EC 2.6.1.44). Catalysed by alanine-glyoxylate transaminase / (R)-3-amino-2-methylpropionate-pyruvate transaminase: 123297884; alanine-glyoxylate transaminase / serine-glyoxylate transaminase / serine-pyruvate transaminase: Agxt (123295262).
- Alternative to step 5: Glyoxylate => Glycine. L-Alanine + Glyoxylate <=> Pyruvate + Glycine (R00369, EC 2.6.1.44). Catalysed by alanine-glyoxylate transaminase / (R)-3-amino-2-methylpropionate-pyruvate transaminase: 123297884; alanine-glyoxylate transaminase / serine-glyoxylate transaminase / serine-pyruvate transaminase: Agxt.
6) Glycine => L-Serine. 5,10-Methylenetetrahydrofolate + Glycine + H2O <=> Tetrahydrofolate + L-Serine (R00945, EC 2.1.2.1). Catalysed by glycine hydroxymethyltransferase: Shmt (123296551).
7) L-Serine + Glyoxylate <=> Hydroxypyruvate + Glycine (R00588, EC 2.6.1.45). Catalysed by alanine-glyoxylate transaminase / serine-glyoxylate transaminase / serine-pyruvate transaminase: Agxt.
8) Hydroxypyruvate => D-Glycerate. Reaction R01388 or R01392. No gene is listed for this step.
9) D-Glycerate => 3-Phospho-D-glycerate. Reaction R01514. No gene is listed for this step.
10) From the product of step 7: Glycine => Ammonia. Reaction R01221 (123305270, 123290734, 123304975, ppl), as in step 4 of module M00621.

Further reactions
- Propanoyl-CoA => (S)-Methylmalonyl-CoA. ATP + Propanoyl-CoA + HCO3- <=> ADP + Orthophosphate + (S)-Methylmalonyl-CoA (R01859, EC 6.4.1.3). Catalysed by propionyl-CoA carboxylase alpha subunit: 123291819; propionyl-CoA carboxylase beta subunit: 123296414, 123297800, 123300130, 123302351.
- Crotonoyl-CoA <=> (S)-3-Hydroxybutanoyl-CoA. (S)-3-Hydroxybutanoyl-CoA <=> Crotonoyl-CoA + H2O (R03026, EC 4.2.1.17). Catalysed by enoyl-CoA hydratase: 123294896, 123295177.
- Acetoacetyl-CoA <=> Acetyl-CoA. 2 Acetyl-CoA <=> CoA + Acetoacetyl-CoA (R00238, EC 2.3.1.9). Catalysed by acetyl-CoA C-acetyltransferase: Acat1 (123300266), Acat2 (123305660).
- Pyruvate => Oxaloacetate. ATP + Pyruvate + HCO3- <=> ADP + Orthophosphate + Oxaloacetate (R00344, EC 6.4.1.1). Catalysed by pyruvate carboxylase: PCB (123298999).
- D-Glycerate => 2-Phospho-D-glycerate. D-Glycerate + ATP <=> 2-Phospho-D-glycerate + ADP (R08572, EC 2.7.1.165). Catalysed by glycerate 2-kinase: 123295518.
- Oxaloacetate <=> L-Aspartate. L-Aspartate + 2-Oxoglutarate <=> Oxaloacetate + L-Glutamate (R00355, EC 2.6.1.1). Catalysed by aspartate aminotransferase, cytoplasmic: Got1 (123305054); aspartate aminotransferase, mitochondrial: Got2 (123290724).
- Pyruvate <=> L-Alanine. L-Alanine + 2-Oxoglutarate <=> Pyruvate + L-Glutamate (R00258, EC 2.6.1.2). Catalysed by alanine transaminase: 123297593, 123297595.
- Acetate => Acetyl-CoA. ATP + Acetate + CoA <=> AMP + Diphosphate + Acetyl-CoA (R00235, EC 6.2.1.1). Catalysed by acetyl-CoA synthetase: AcCoAS (123295226).
- Glycerone => Glycerone phosphate. ATP + Glycerone <=> ADP + Glycerone phosphate (R01011, EC 2.7.1.29). Catalysed by triose/dihydroxyacetone kinase / FAD-AMP lyase (cyclizing): 123290433.
- (S)-Malate <=> Pyruvate + CO2. (S)-Malate + NADP+ <=> Pyruvate + CO2 + NADPH + H+ (R00216, EC 1.1.1.40). Catalysed by malate dehydrogenase (oxaloacetate-decarboxylating)(NADP+): 123293888, Men-b (123293949), 123294283.
- D-Ribose 5-phosphate <=> 5-Phospho-alpha-D-ribose 1-diphosphate. ATP + D-Ribose 5-phosphate <=> AMP + 5-Phospho-alpha-D-ribose 1-diphosphate (R01049, EC 2.7.6.1). Catalysed by ribose-phosphate pyrophosphokinase: Prps (123296491).
- 2-Oxoglutarate <=> L-Glutamate. L-Glutamate + NADP+ + H2O <=> 2-Oxoglutarate + Ammonia + NADPH + H+ (R00248, EC 1.4.1.3). Catalysed by glutamate dehydrogenase (NAD(P)+): 123292585, Gdh (123297462), 123300943, 123300944.
- Pyruvate => Acetyl-CoA. Pyruvate + CoA + NAD+ <=> Acetyl-CoA + CO2 + NADH + H+ (R00209, EC 1.2.1.104). Catalysed by pyruvate dehydrogenase E1 component subunit alpha: 123304935; pyruvate dehydrogenase E1 component subunit beta: Pdhb (123291579); dihydrolipoyl dehydrogenase: 123290734; pyruvate dehydrogenase E2 component (dihydrolipoyllysine-residue acetyltransferase): muc (123299896).
- Butanoyl-CoA => Crotonoyl-CoA. Butanoyl-CoA + FAD <=> FADH2 + Crotonoyl-CoA (R01175, EC 1.3.3.6, 1.3.8.1). Catalysed by acyl-CoA oxidase: 123291732, 123293914, 123295107, 123299588, 123302340; butyryl-CoA dehydrogenase: 123296880, Arc42.
- 2-Oxoglutarate => Succinyl-CoA. 2-Oxoglutarate + CoA + NAD+ <=> Succinyl-CoA + CO2 + NADH + H+ (R08549, EC 1.2.1.105). Catalysed by 2-oxoglutarate dehydrogenase E1 component: Nc73EF, 123293546, 123301248, 123305982; dihydrolipoyl dehydrogenase: 123290734; 2-oxoglutarate dehydrogenase E2 component (dihydrolipoamide succinyltransferase): 123291476, 123295680.
- alpha-D-Glucose 6-phosphate <=> beta-D-Fructose 6-phosphate (R02740, EC 5.3.1.9). Catalysed by glucose-6-phosphate isomerase: Pgi.
- L-Serine => Ammonia + Pyruvate. L-Serine <=> Pyruvate + Ammonia (R00220, EC 4.3.1.19). Catalysed by threonine dehydratase: 123292268, 123306022.
- Formaldehyde => Formate. S-Formylglutathione + H2O <=> Formate + Glutathione (R00527, EC 3.1.2.12). Catalysed by S-formylglutathione hydrolase: 123290679.
- Formaldehyde => Formate. S-(Hydroxymethyl)glutathione + NAD+ <=> S-Formylglutathione + NADH + H+ (R06983, EC 1.1.1.284). Catalysed by S-(hydroxymethyl)glutathione dehydrogenase / alcohol dehydrogenase: Fdh (123299885).
- D-Glucono-1,5-lactone => D-Gluconic acid. D-Glucono-1,5-lactone + H2O <=> D-Gluconic acid (R01519, EC 3.1.1.17). Catalysed by gluconolactonase: 123291679, 123299914.

Modules complete in this genome
- Serine biosynthesis, glycerate-3P => serine (M00020)
- Citrate cycle, first carbon oxidation, oxaloacetate => 2-oxoglutarate (M00010)
- Citrate cycle, second carbon oxidation, 2-oxoglutarate => oxaloacetate (M00011)
- Glycolysis, core module involving three-carbon compounds (M00002)
- Pentose phosphate pathway (Pentose phosphate cycle) (M00004)
- PRPP biosynthesis, ribose-5P => PRPP (M00005)
- Pentose phosphate pathway, oxidative phase, glucose-6P => ribulose-5P (M00006)
- Glycolysis (Embden-Meyerhof pathway), glucose => pyruvate (M00001)
- Pentose phosphate pathway, non-oxidative phase, fructose-6P => ribose-5P (M00007)
- Citrate cycle (TCA cycle, Krebs cycle) (M00009)
- Malonate semialdehyde pathway, propanoyl-CoA => acetyl-CoA (M00013)
- Glycine cleavage system (M00621)
- Pyruvate oxidation, pyruvate => acetyl-CoA (M00307)
